SRR9274987.asm1 (Gibbons-Lab/2021_microbiome_course_data): Transport, Inner Membrane (part 2 of 2)
Organism: an organism or community that the file does not name
203 reactions and 97 genes.
The model file names no subsystems; reactions are grouped by the subsystem or pathway that their identifiers have in BiGG, VMH, KEGG or MetaCyc, so a group may be only a fragment of its pathway.

reaction | equation | compartment | EC | gene rule | PMID
Ornithine transport via ABC system (periplasm) | ATP [cytosol] + H2O [cytosol] + Ornithine [periplasm] -> ADP [cytosol] + H+ [cytosol] + Ornithine [cytosol] + Phosphate [cytosol] | several | 3.6.3.21 | k141_74_36 or (k141_37_19 and k141_74_36) or (k141_37_19 and k141_37_20 and k141_74_36) or (k141_17_33 and k141_17_36 and k141_37_19 and k141_59_52) | -
Phosphatidate transport via ABC system (n-C12:0, periplasm) | ATP [cytosol] + H2O [cytosol] + 1,2-didodecanoyl-sn-glycerol 3-phosphate [cytosol] -> ADP [cytosol] + H+ [cytosol] + 1,2-didodecanoyl-sn-glycerol 3-phosphate [periplasm] + Phosphate [cytosol] | several | - | k141_67_27 | -
Phosphatidate transport via ABC system (n-C14:0, periplasm) | ATP [cytosol] + H2O [cytosol] + 1,2-ditetradecanoyl-sn-glycerol 3-phosphate [cytosol] -> ADP [cytosol] + H+ [cytosol] + 1,2-ditetradecanoyl-sn-glycerol 3-phosphate [periplasm] + Phosphate [cytosol] | several | - | k141_67_27 | -
Phosphatidate transport via ABC system (n-C14:1, periplasm) | ATP [cytosol] + H2O [cytosol] + 1,2-ditetradec-7-enoyl-sn-glycerol 3-phosphate [cytosol] -> ADP [cytosol] + H+ [cytosol] + 1,2-ditetradec-7-enoyl-sn-glycerol 3-phosphate [periplasm] + Phosphate [cytosol] | several | - | k141_67_27 | -
Phosphatidate transport via ABC system (n-C16:0, periplasm) | ATP [cytosol] + H2O [cytosol] + 1,2-dihexadecanoyl-sn-glycerol 3-phosphate [cytosol] -> ADP [cytosol] + H+ [cytosol] + 1,2-dihexadecanoyl-sn-glycerol 3-phosphate [periplasm] + Phosphate [cytosol] | several | - | k141_67_27 | -
Phosphatidate transport via ABC system (n-C16:1, periplasm) | ATP [cytosol] + H2O [cytosol] + 1,2-dihexadec-9-enoyl-sn-glycerol 3-phosphate [cytosol] -> ADP [cytosol] + H+ [cytosol] + 1,2-dihexadec-9-enoyl-sn-glycerol 3-phosphate [periplasm] + Phosphate [cytosol] | several | - | k141_67_27 | -
Phosphatidate transport via ABC system (n-C18:0, periplasm) | ATP [cytosol] + H2O [cytosol] + 1,2-dioctadecanoyl-sn-glycerol 3-phosphate [cytosol] -> ADP [cytosol] + H+ [cytosol] + 1,2-dioctadecanoyl-sn-glycerol 3-phosphate [periplasm] + Phosphate [cytosol] | several | - | k141_67_27 | -
Phosphatidate transport via ABC system (n-C18:1, periplasm) | ATP [cytosol] + H2O [cytosol] + 1,2-dioctadec-11-enoyl-sn-glycerol 3-phosphate [cytosol] -> ADP [cytosol] + H+ [cytosol] + 1,2-dioctadec-11-enoyl-sn-glycerol 3-phosphate [periplasm] + Phosphate [cytosol] | several | - | k141_67_27 | -
Phosphatidylethanolamine transport via ABC system (n-C12:0, periplasm) | ATP [cytosol] + H2O [cytosol] + Phosphatidylethanolamine (didodecanoyl, n-C12:0) [cytosol] -> ADP [cytosol] + H+ [cytosol] + Phosphatidylethanolamine (didodecanoyl, n-C12:0) [periplasm] + Phosphate [cytosol] | several | - | k141_67_27 | -
Phosphatidylethanolamine transport via ABC system (n-C14:0, periplasm) | ATP [cytosol] + H2O [cytosol] + Phosphatidylethanolamine (ditetradecanoyl, n-C14:0) [cytosol] -> ADP [cytosol] + H+ [cytosol] + Phosphatidylethanolamine (ditetradecanoyl, n-C14:0) [periplasm] + Phosphate [cytosol] | several | - | k141_67_27 | -
Phosphatidylethanolamine transport via ABC system (n-C14:1, periplasm) | ATP [cytosol] + H2O [cytosol] + Phosphatidylethanolamine (ditetradec-7-enoyl, n-C14:1) [cytosol] -> ADP [cytosol] + H+ [cytosol] + Phosphatidylethanolamine (ditetradec-7-enoyl, n-C14:1) [periplasm] + Phosphate [cytosol] | several | - | k141_67_27 | -
Phosphatidylethanolamine transport via ABC system (n-C16:0, periplasm) | ATP [cytosol] + H2O [cytosol] + Phosphatidylethanolamine (dihexadecanoyl, n-C16:0) [cytosol] -> ADP [cytosol] + H+ [cytosol] + Phosphatidylethanolamine (dihexadecanoyl, n-C16:0) [periplasm] + Phosphate [cytosol] | several | - | k141_67_27 | -
Phosphatidylethanolamine transport via ABC system (n-C16:1, periplasm) | ATP [cytosol] + H2O [cytosol] + Phosphatidylethanolamine (dihexadec-9enoyl, n-C16:1) [cytosol] -> ADP [cytosol] + H+ [cytosol] + Phosphatidylethanolamine (dihexadec-9enoyl, n-C16:1) [periplasm] + Phosphate [cytosol] | several | - | k141_67_27 | -
Phosphatidylethanolamine transport via ABC system (n-C18:0, periplasm) | ATP [cytosol] + H2O [cytosol] + Phosphatidylethanolamine (dioctadecanoyl, n-C18:0) [cytosol] -> ADP [cytosol] + H+ [cytosol] + Phosphatidylethanolamine (dioctadecanoyl, n-C18:0) [periplasm] + Phosphate [cytosol] | several | - | k141_67_27 | -
Phosphatidylethanolamine transport via ABC system (n-C18:1, periplasm) | ATP [cytosol] + H2O [cytosol] + Phosphatidylethanolamine (dioctadec-11-enoyl, n-C18:1) [cytosol] -> ADP [cytosol] + H+ [cytosol] + Phosphatidylethanolamine (dioctadec-11-enoyl, n-C18:1) [periplasm] + Phosphate [cytosol] | several | - | k141_67_27 | -
Phosphatidylglycerol transport via ABC system (n-C12:0, periplasm) | ATP [cytosol] + H2O [cytosol] + Phosphatidylglycerol (didodecanoyl, n-C12:0) [cytosol] -> ADP [cytosol] + H+ [cytosol] + Phosphatidylglycerol (didodecanoyl, n-C12:0) [periplasm] + Phosphate [cytosol] | several | - | k141_67_27 | -
Phosphatidylglycerol transport via ABC system (n-C14:0, periplasm) | ATP [cytosol] + H2O [cytosol] + Phosphatidylglycerol (ditetradecanoyl, n-C14:0) [cytosol] -> ADP [cytosol] + H+ [cytosol] + Phosphatidylglycerol (ditetradecanoyl, n-C14:0) [periplasm] + Phosphate [cytosol] | several | - | k141_67_27 | -
Phosphatidylglycerol transport via ABC system (n-C14:1, periplasm) | ATP [cytosol] + H2O [cytosol] + Phosphatidylglycerol (ditetradec-7-enoyl, n-C14:1) [cytosol] -> ADP [cytosol] + H+ [cytosol] + Phosphatidylglycerol (ditetradec-7-enoyl, n-C14:1) [periplasm] + Phosphate [cytosol] | several | - | k141_67_27 | -
Phosphatidylglycerol transport via ABC system (n-C16:0, periplasm) | ATP [cytosol] + H2O [cytosol] + Phosphatidylglycerol (dihexadecanoyl, n-C16:0) [cytosol] -> ADP [cytosol] + H+ [cytosol] + Phosphatidylglycerol (dihexadecanoyl, n-C16:0) [periplasm] + Phosphate [cytosol] | several | - | k141_67_27 | -
Phosphatidylglycerol transport via ABC system (n-C16:1, periplasm) | ATP [cytosol] + H2O [cytosol] + Phosphatidylglycerol (dihexadec-9-enoyl, n-C16:1) [cytosol] -> ADP [cytosol] + H+ [cytosol] + Phosphatidylglycerol (dihexadec-9-enoyl, n-C16:1) [periplasm] + Phosphate [cytosol] | several | - | k141_67_27 | -
Phosphatidylglycerol transport via ABC system (n-C18:0, periplasm) | ATP [cytosol] + H2O [cytosol] + Phosphatidylglycerol (dioctadecanoyl, n-C18:0) [cytosol] -> ADP [cytosol] + H+ [cytosol] + Phosphatidylglycerol (dioctadecanoyl, n-C18:0) [periplasm] + Phosphate [cytosol] | several | - | k141_67_27 | -
Phosphatidylglycerol transport via ABC system (n-C18:1, periplasm) | ATP [cytosol] + H2O [cytosol] + Phosphatidylglycerol (dioctadec-11-enoyl, n-C18:1) [cytosol] -> ADP [cytosol] + H+ [cytosol] + Phosphatidylglycerol (dioctadec-11-enoyl, n-C18:1) [periplasm] + Phosphate [cytosol] | several | - | k141_67_27 | -
Phosphatidylglycerophosphate transport via ABC system (n-C12:0, periplasm) | ATP [cytosol] + H2O [cytosol] + Phosphatidylglycerophosphate (didodecanoyl, n-C12:0) [cytosol] -> ADP [cytosol] + H+ [cytosol] + Phosphatidylglycerophosphate (didodecanoyl, n-C12:0) [periplasm] + Phosphate [cytosol] | several | - | k141_67_27 | -
Phosphatidylglycerophosphate transport via ABC system (n-C14:0, periplasm) | ATP [cytosol] + H2O [cytosol] + Phosphatidylglycerophosphate (ditetradecanoyl, n-C14:0) [cytosol] -> ADP [cytosol] + H+ [cytosol] + Phosphatidylglycerophosphate (ditetradecanoyl, n-C14:0) [periplasm] + Phosphate [cytosol] | several | - | k141_67_27 | -
Phosphatidylglycerophosphate transport via ABC system (n-C14:1, periplasm) | ATP [cytosol] + H2O [cytosol] + Phosphatidylglycerophosphate (ditetradec-7-enoyl, n-C14:1) [cytosol] -> ADP [cytosol] + H+ [cytosol] + Phosphatidylglycerophosphate (ditetradec-7-enoyl, n-C14:1) [periplasm] + Phosphate [cytosol] | several | - | k141_67_27 | -
Phosphatidylglycerophosphate transport via ABC system (n-C16:0, periplasm) | ATP [cytosol] + H2O [cytosol] + Phosphatidylglycerophosphate (dihexadecanoyl, n-C16:0) [cytosol] -> ADP [cytosol] + H+ [cytosol] + Phosphatidylglycerophosphate (dihexadecanoyl, n-C16:0) [periplasm] + Phosphate [cytosol] | several | - | k141_67_27 | -
Phosphatidylglycerophosphate transport via ABC system (n-C16:1, periplasm) | ATP [cytosol] + H2O [cytosol] + Phosphatidylglycerophosphate (dihexadec-9-enoyl, n-C16:1) [cytosol] -> ADP [cytosol] + H+ [cytosol] + Phosphatidylglycerophosphate (dihexadec-9-enoyl, n-C16:1) [periplasm] + Phosphate [cytosol] | several | - | k141_67_27 | -
Phosphatidylglycerophosphate transport via ABC system (n-C18:0, periplasm) | ATP [cytosol] + H2O [cytosol] + Phosphatidylglycerophosphate (dioctadecanoyl, n-C18:0) [cytosol] -> ADP [cytosol] + H+ [cytosol] + Phosphatidylglycerophosphate (dioctadecanoyl, n-C18:0) [periplasm] + Phosphate [cytosol] | several | - | k141_67_27 | -
Phosphatidylglycerophosphate transport via ABC system (n-C18:1, periplasm) | ATP [cytosol] + H2O [cytosol] + Phosphatidylglycerophosphate (dioctadec-11-enoyl, n-C18:1) [cytosol] -> ADP [cytosol] + H+ [cytosol] + Phosphatidylglycerophosphate (dioctadec-11-enoyl, n-C18:1) [periplasm] + Phosphate [cytosol] | several | - | k141_67_27 | -
L-phenylalanine reversible transport via proton symport (periplasm) | H+ [periplasm] + L-Phenylalanine [periplasm] -> H+ [cytosol] + L-Phenylalanine [cytosol] | several | - | k141_67_52 | -
Na+/Propionate symporter (periplasm) | Sodium [periplasm] + Propionate (n-C3:0) [periplasm] -> Sodium [cytosol] + Propionate (n-C3:0) [cytosol] | several | - | k141_15_23 | -
L-proline transport via ABC system (periplasm) | ATP [cytosol] + H2O [cytosol] + L-Proline [periplasm] -> ADP [cytosol] + H+ [cytosol] + Phosphate [cytosol] + L-Proline [cytosol] | several | - | k141_42_8 or k141_74_52 or (k141_17_34 and k141_59_49 and k141_59_51) or (k141_78_19 and k141_78_20 and k141_78_21 and k141_78_22) | -
L-proline reversible transport via proton symport (periplasm) | H+ [periplasm] + L-Proline [periplasm] -> H+ [cytosol] + L-Proline [cytosol] | several | - | k141_59_42 or k141_67_52 | -
Na+/Proline-L symporter (periplasm) | Sodium [periplasm] + L-Proline [periplasm] -> Sodium [cytosol] + L-Proline [cytosol] | several | - | k141_15_23 | -
Putrescine transport via ABC system (periplasm) | ATP [cytosol] + H2O [cytosol] + Putrescine [periplasm] -> ADP [cytosol] + H+ [cytosol] + Phosphate [cytosol] + Putrescine [cytosol] | several | 3.6.3.31 | k141_18_3 or k141_37_26 or k141_45_47 or k141_67_1 or (k141_18_3 and k141_52_85) or (k141_18_3 and k141_67_16) | -
Putrescine transport in via proton symport | H+ [periplasm] + Putrescine [periplasm] -> H+ [cytosol] + Putrescine [cytosol] | several | - | k141_33_8 | -
Quinate transport (periplasm) | Quinate [periplasm] <-> Quinate [cytosol] | several | - | - | -
Quinateproton symport transport | H+ [periplasm] + Quinate [periplasm] -> H+ [cytosol] + Quinate [cytosol] | several | - | k141_57_20 | -
R 3 Hydroxy acid transport diffusion C142   periplasm | 3 hydroxy 5Z 8Z tetradecedienic acid [periplasm] <-> 3 hydroxy 5Z 8Z tetradecedienic acid [cytosol] | several | - | - | -
D-ribose transport via ABC system (periplasm) | ATP [cytosol] + H2O [cytosol] + D-Ribose [periplasm] -> ADP [cytosol] + H+ [cytosol] + Phosphate [cytosol] + D-Ribose [cytosol] | several | 3.6.3.17 | k141_77_46 or (k141_59_64 and k141_77_46) or (k141_18_101 and k141_59_63 and k141_67_9) or (k141_59_61 and k141_59_62 and k141_59_63) or (k141_59_61 and k141_59_63 and k141_59_64) or (k141_59_61 and k141_59_63 and k141_77_46) or (k141_59_61 and k141_59_62 and k141_59_63 and k141_59_64) | -
Salmochelin S4 transport via ABC system periplasm | ATP [cytosol] + H2O [cytosol] + Salmochelin-S4 [cytosol] -> ADP [cytosol] + H+ [cytosol] + Phosphate [cytosol] + Salmochelin-S4 [periplasm] | several | - | k141_67_28 | -
Shikimate transport in via proton symport (periplasm) | H+ [periplasm] + Shikimate [periplasm] -> H+ [cytosol] + Shikimate [cytosol] | several | - | k141_57_20 | -
Sulfite transport via ABC system (periplasm) | ATP [cytosol] + H2O [cytosol] + Sulfite [periplasm] -> ADP [cytosol] + H+ [cytosol] + Phosphate [cytosol] + Sulfite [cytosol] | several | - | k141_18_3 or (k141_18_3 and k141_73_3) | -
Sucrose transport via PEP:Pyr  (periplasm) | Phosphoenolpyruvate [cytosol] + Sucrose [periplasm] -> Pyruvate [cytosol] + Sucrose 6-phosphate [cytosol] | several | - | k141_25_2 or k141_8_5 | -
Trinitrotoluene transport via diffusion  periplasm to cytosol  irreversible | 2 4 6 Trinitrotoluene [periplasm] -> 2 4 6 Trinitrotoluene [cytosol] | several | - | - | -
Trehalose transport via PEP:Pyr PTS (periplasm) | Phosphoenolpyruvate [cytosol] + Trehalose [periplasm] -> Pyruvate [cytosol] + Alpha,alpha'-Trehalose 6-phosphate [cytosol] | several | 2.7.1.69 | k141_25_2 | -
L-tryptophan reversible transport via proton symport (periplasm) | H+ [periplasm] + L-Tryptophan [periplasm] -> H+ [cytosol] + L-Tryptophan [cytosol] | several | - | k141_67_52 | -
L-tyrosine reversible transport via proton symport (periplasm) | H+ [periplasm] + L-Tyrosine [periplasm] -> H+ [cytosol] + L-Tyrosine [cytosol] | several | - | k141_67_52 | -
UHBZ1t LPAREN pp RPAREN | 4-Hydroxybenzoate [periplasm] + H+ [periplasm] -> 4-Hydroxybenzoate [cytosol] + H+ [cytosol] | several | - | k141_52_33 | -
Uric acid transporter | H+ [periplasm] + Urate [periplasm] -> H+ [cytosol] + Urate [cytosol] | several | - | k141_65_42 | -
Uracil transport in via proton symport (periplasm) | H+ [periplasm] + Uracil [periplasm] -> H+ [cytosol] + Uracil [cytosol] | several | - | k141_65_42 or k141_65_63 | -
Urea transport via facilitate diffusion (periplasm) | Urea [periplasm] <-> Urea [cytosol] | several | - | k141_25_3 | -
Xanthine transport in via proton symport (periplasm) | H+ [periplasm] + Xanthine [periplasm] -> H+ [cytosol] + Xanthine [cytosol] | several | - | k141_65_42 or k141_65_63 | -
D-xylose transport via ABC system (periplasm) | ATP [cytosol] + H2O [cytosol] + D-Xylose [periplasm] -> ADP [cytosol] + H+ [cytosol] + Phosphate [cytosol] + D-Xylose [cytosol] | several | - | (k141_77_46 and k141_77_47) or (k141_77_45 and k141_77_46 and k141_77_47) | -
D-xylose transport in via proton symport (periplasm) | H+ [periplasm] + D-Xylose [periplasm] -> H+ [cytosol] + D-Xylose [cytosol] | several | - | k141_8_6 | -
Autoinducer-2 ABC transporter | ATP [cytosol] + H2O [cytosol] + (2R,4S)-2-methyl-2,3,3,4-tetrahydroxytetrahydrofuran [periplasm] -> ADP [cytosol] + H+ [cytosol] + (2R,4S)-2-methyl-2,3,3,4-tetrahydroxytetrahydrofuran [cytosol] + Phosphate [cytosol] | several | - | k141_22_3 and k141_59_64 | -
Quorum signal AI-2 exporter | (2R,4S)-2-methyl-2,3,3,4-tetrahydroxytetrahydrofuran [cytosol] -> (2R,4S)-2-methyl-2,3,3,4-tetrahydroxytetrahydrofuran [periplasm] | several | - | - | -
Arsenate reversible transport via symport (periplasm) | Arsenate [periplasm] + H+ [periplasm] -> Arsenate [cytosol] + H+ [cytosol] | several | - | k141_65_57 | -
Arsenate transporter via sodium antiport (periplasm) | Arsenate [cytosol] + Sodium [periplasm] -> Arsenate [periplasm] + Sodium [cytosol] | several | - | k141_18_15 | -
D-carnitine transport via ABC system (periplasm) | ATP [cytosol] + D-Carnitine [periplasm] + H2O [cytosol] -> ADP [cytosol] + D-Carnitine [cytosol] + H+ [cytosol] + Phosphate [cytosol] | several | - | k141_42_8 | -
L-carnitine/D-carnitine antiporter (periplasm) | D-Carnitine [cytosol] + L-Carnitine [periplasm] -> D-Carnitine [periplasm] + L-Carnitine [cytosol] | several | - | - | -
D-carnitine outward transport (H+ antiport) | D-Carnitine [periplasm] + H+ [periplasm] -> D-Carnitine [cytosol] + H+ [cytosol] | several | - | k141_59_42 | -
Chromate transport via ABC system (periplasm) | ATP [cytosol] + Chromate [periplasm] + H2O [cytosol] -> ADP [cytosol] + Chromate [cytosol] + H+ [cytosol] + Phosphate [cytosol] | several | - | k141_18_3 or (k141_18_3 and k141_73_3) | -
Chromate transport out via proton antiport (cytoplasm to periplasm) | Chromate [cytosol] + H+ [periplasm] -> Chromate [periplasm] + H+ [cytosol] | several | - | - | -
L-cysteine export via ABC system (cytoplasm to periplasm) | ATP [cytosol] + L-Cysteine [cytosol] + H2O [cytosol] -> ADP [cytosol] + L-Cysteine [periplasm] + H+ [cytosol] + Phosphate [cytosol] | several | 3.6.3.21 | k141_18_95 or (k141_18_95 and k141_23_25) or (k141_18_95 and k141_67_27) | -
L-cysteine uptake via ABC system (periplasm) | ATP [cytosol] + L-Cysteine [periplasm] + H2O [cytosol] -> ADP [cytosol] + L-Cysteine [cytosol] + H+ [cytosol] + Phosphate [cytosol] | several | 3.6.3.21 | (k141_17_33 and k141_17_35 and k141_17_36) or (k141_17_35 and k141_17_36 and k141_37_20) | -
D-arabinose transport via ABC system (periplasm) | D Arabinose [periplasm] + ATP [cytosol] + H2O [cytosol] -> ADP [cytosol] + D Arabinose [cytosol] + H+ [cytosol] + Phosphate [cytosol] | several | - | k141_77_43 or k141_77_46 | -
D-arabinose transport via proton antiport (periplasm) | D Arabinose [cytosol] + H+ [periplasm] -> D Arabinose [periplasm] + H+ [cytosol] | several | - | - | -
D-arabinose transport via proton symport (periplasm) | D Arabinose [periplasm] + H+ [periplasm] -> D Arabinose [cytosol] + H+ [cytosol] | several | - | k141_8_6 | -
Glycine betaine transport via ABC system (periplasm) | ATP [cytosol] + Glycine betaine [periplasm] + H2O [cytosol] -> ADP [cytosol] + Glycine betaine [cytosol] + H+ [cytosol] + Phosphate [cytosol] | several | - | k141_22_7 | -
Glycine betaine transport via proton antiport (periplasm) | Glycine betaine [cytosol] + H+ [periplasm] -> Glycine betaine [periplasm] + H+ [cytosol] | several | - | - | -
Glycine betaine transport via proton symport (periplasm) | Glycine betaine [periplasm] + H+ [periplasm] -> Glycine betaine [cytosol] + H+ [cytosol] | several | - | k141_59_42 | -
Glycine transport in via proton symport (periplasm) | Glycine [periplasm] + H+ [periplasm] -> Glycine [cytosol] + H+ [cytosol] | several | - | k141_67_48 | -
Glycine transport via facillitated diffusion | Glycine [cytosol] <-> Glycine [periplasm] | several | - | k141_25_3 | -
Glutathione export via ABC system (cytoplasm to periplasm) | ATP [cytosol] + Reduced glutathione [cytosol] + H2O [cytosol] -> ADP [cytosol] + Reduced glutathione [periplasm] + H+ [cytosol] + Phosphate [cytosol] | several | - | k141_18_95 or k141_67_27 or (k141_18_95 and k141_23_25) or (k141_18_95 and k141_67_27) | -
Reduced glutathione via ABC system (periplasm) | ATP [cytosol] + Reduced glutathione [periplasm] + H2O [cytosol] -> ADP [cytosol] + Reduced glutathione [cytosol] + H+ [cytosol] + Phosphate [cytosol] | several | - | (k141_52_24 and k141_52_25 and k141_52_63) or (k141_52_24 and k141_52_25 and k141_52_26 and k141_52_63) | -
L-homoserineserine efflux via proton symport | H+ [periplasm] + L-Homoserine [cytosol] -> H+ [cytosol] + L-Homoserine [periplasm] | several | - | k141_82_41 | -
L homoserine via proton symport | H+ [periplasm] + L-Homoserine [periplasm] -> H+ [cytosol] + L-Homoserine [cytosol] | several | - | - | -
L-isoleucine transport via ABC system (periplasm) | ATP [cytosol] + H2O [cytosol] + L-Isoleucine [periplasm] -> ADP [cytosol] + H+ [cytosol] + L-Isoleucine [cytosol] + Phosphate [cytosol] | several | - | (k141_17_34 and k141_59_49 and k141_59_51) or (k141_78_19 and k141_78_20 and k141_78_21 and k141_78_22) | -
L-isoleucine transport out via proton antiport (periplasm) | H+ [periplasm] + L-Isoleucine [cytosol] -> H+ [cytosol] + L-Isoleucine [periplasm] | several | - | k141_82_45 | -
L-isoleucine reversible transport via proton symport (periplasm) | H+ [periplasm] + L-Isoleucine [periplasm] -> H+ [cytosol] + L-Isoleucine [cytosol] | several | - | k141_47_65 | -
Lactose transport via proton aniport (periplasm) | H+ [periplasm] + Lactose [cytosol] -> H+ [cytosol] + Lactose [periplasm] | several | - | - | -
Lactose transport via proton symport (periplasm) | H+ [periplasm] + Lactose [periplasm] -> H+ [cytosol] + Lactose [cytosol] | several | - | k141_17_63 | -
L-leucine transport via ABC system (periplasm) | ATP [cytosol] + H2O [cytosol] + L-Leucine [periplasm] -> ADP [cytosol] + H+ [cytosol] + L-Leucine [cytosol] + Phosphate [cytosol] | several | - | (k141_17_34 and k141_59_49 and k141_59_51) or (k141_78_19 and k141_78_20 and k141_78_21 and k141_78_22) | -
L-leucine transport out via proton antiport (periplasm) | H+ [periplasm] + L-Leucine [cytosol] -> H+ [cytosol] + L-Leucine [periplasm] | several | - | k141_82_45 | -
L-leucine reversible transport via proton symport (periplasm) | H+ [periplasm] + L-Leucine [periplasm] -> H+ [cytosol] + L-Leucine [cytosol] | several | - | k141_47_65 | -
L-methionine transport via ABC system (periplasm) | ATP [cytosol] + H2O [cytosol] + L-Methionine [periplasm] -> ADP [cytosol] + H+ [cytosol] + L-Methionine [cytosol] + Phosphate [cytosol] | several | - | (k141_51_10 and k141_51_9) or (k141_51_8 and k141_51_9) or (k141_17_34 and k141_59_49 and k141_59_51) | -
L-methionine tranport out via proton antiport (periplasm) | H+ [periplasm] + L-Methionine [cytosol] -> H+ [cytosol] + L-Methionine [periplasm] | several | - | k141_82_45 | -
Manganese transport in via permease (no H+) | Manganese [cytosol] -> Manganese [periplasm] | several | - | k141_25_24 | -
Manganese (Mn+2) transport in via proton symport (periplasm) | H+ [periplasm] + Manganese [periplasm] -> H+ [cytosol] + Manganese [cytosol] | several | - | k141_18_106 or k141_18_52 | -
Spermidine transport via ABC system (periplasm) | ATP [cytosol] + H2O [cytosol] + Spermidine [periplasm] -> ADP [cytosol] + H+ [cytosol] + Phosphate [cytosol] + Spermidine [cytosol] | several | 3.6.3.31 | k141_18_3 or k141_45_47 or (k141_18_3 and k141_52_85) or (k141_18_3 and k141_67_16) | -
Spermidine transport out via proton antiport (periplasm) | H+ [periplasm] + Spermidine [cytosol] -> H+ [cytosol] + Spermidine [periplasm] | several | - | - | -
L-threonine transport via ABC system (periplasm) | ATP [cytosol] + H2O [cytosol] + L-Threonine [periplasm] -> ADP [cytosol] + H+ [cytosol] + Phosphate [cytosol] + L-Threonine [cytosol] | several | - | k141_78_19 and k141_78_20 and k141_78_21 and k141_78_22 | -
L-threonine efflux transport via proton antiport (periplasm) | H+ [periplasm] + L-Threonine [cytosol] -> H+ [cytosol] + L-Threonine [periplasm] | several | - | k141_82_41 | -
Thymine transport out via proton antiport (periplasm) | H+ [periplasm] + Thymine [cytosol] -> H+ [cytosol] + Thymine [periplasm] | several | - | - | -
Thymine transport out via proton antiport  periplasm | H+ [periplasm] + Thymine [periplasm] -> H+ [cytosol] + Thymine [cytosol] | several | - | k141_18_63 | -
L-valine transport via ABC system (periplasm) | ATP [cytosol] + H2O [cytosol] + L-Valine [periplasm] -> ADP [cytosol] + H+ [cytosol] + Phosphate [cytosol] + L-Valine [cytosol] | several | - | (k141_17_34 and k141_59_49 and k141_59_51) or (k141_78_19 and k141_78_20 and k141_78_21 and k141_78_22) | -
L-valine transport out via proton antiport (periplasm) | H+ [periplasm] + L-Valine [cytosol] -> H+ [cytosol] + L-Valine [periplasm] | several | - | k141_82_45 | -
L-valine reversible transport via proton symport (periplasm) | H+ [periplasm] + L-Valine [periplasm] -> H+ [cytosol] + L-Valine [cytosol] | several | - | k141_47_65 | -